# Lysine biosynthesis - Candidatus Karelsulcia muelleri ML
KEGG pathway smum00300
Organism: Candidatus Karelsulcia muelleri ML (Prokaryotes > Bacteria > Bacteroidota > Karelsulcia)
Genes are placed on KEGG's reference pathway by orthology. The organism may not use every step.
Class: Metabolism > Amino acid metabolism

Lysine biosynthesis, succinyl-DAP pathway, aspartate => lysine (module M00016, partly present)
Step 1: L-Aspartate => 4-Phospho-L-aspartate. ATP + L-Aspartate <=> ADP + 4-Phospho-L-aspartate (R00480, EC 2.7.2.4). Catalysed by aspartate kinase: lysC (SMML_v1c00230); bifunctional aspartokinase / homoserine dehydrogenase 1: thrA (SMML_v1c00950).
Step 2: 4-Phospho-L-aspartate => L-Aspartate 4-semialdehyde. L-Aspartate 4-semialdehyde + Orthophosphate + NADP+ <=> 4-Phospho-L-aspartate + NADPH + H+ (R02291, EC 1.2.1.11). Catalysed by aspartate-semialdehyde dehydrogenase: asd (SMML_v1c01350).
Step 3: L-Aspartate 4-semialdehyde => (2S,4S)-4-Hydroxy-2,3,4,5-tetrahydrodipicolinate. L-Aspartate 4-semialdehyde + Pyruvate <=> (2S,4S)-4-Hydroxy-2,3,4,5-tetrahydrodipicolinate + H2O (R10147, EC 4.3.3.7). Catalysed by 4-hydroxy-tetrahydrodipicolinate synthase: dapA (SMML_v1c01110).
Step 4: (2S,4S)-4-Hydroxy-2,3,4,5-tetrahydrodipicolinate => 2,3,4,5-Tetrahydrodipicolinate. 2,3,4,5-Tetrahydrodipicolinate + NAD+ + H2O <=> (2S,4S)-4-Hydroxy-2,3,4,5-tetrahydrodipicolinate + NADH + H+ (R04198, EC 1.17.1.8). Catalysed by 4-hydroxy-tetrahydrodipicolinate reductase: dapB (SMML_v1c01130). Alternatively: 2,3,4,5-Tetrahydrodipicolinate + NADP+ + H2O <=> (2S,4S)-4-Hydroxy-2,3,4,5-tetrahydrodipicolinate + NADPH + H+ (R04199, EC 1.17.1.8). Catalysed by 4-hydroxy-tetrahydrodipicolinate reductase: dapB.
Step 5: 2,3,4,5-Tetrahydrodipicolinate => N-Succinyl-2-L-amino-6-oxoheptanedioate. Succinyl-CoA + 2,3,4,5-Tetrahydrodipicolinate + H2O <=> CoA + N-Succinyl-2-L-amino-6-oxoheptanedioate (R04365, EC 2.3.1.117). Catalysed by 2,3,4,5-tetrahydropyridine-2,6-dicarboxylate N-succinyltransferase: dapD (SMML_v1c00570).
Step 6: N-Succinyl-2-L-amino-6-oxoheptanedioate <=> N-Succinyl-LL-2,6-diaminoheptanedioate. N-Succinyl-LL-2,6-diaminoheptanedioate + 2-Oxoglutarate <=> N-Succinyl-2-L-amino-6-oxoheptanedioate + L-Glutamate (R04475, EC 2.6.1.17). Catalysed by acetylornithine/N-succinyldiaminopimelate aminotransferase: argD (SMML_v1c00700).
Step 7: N-Succinyl-LL-2,6-diaminoheptanedioate => LL-2,6-Diaminoheptanedioate. Reaction R02734. No gene is listed for this step.
Step 8: LL-2,6-Diaminoheptanedioate <=> meso-2,6-Diaminoheptanedioate (R02735, EC 5.1.1.7). Catalysed by diaminopimelate epimerase: dapF (SMML_v1c01750).
Step 9: meso-2,6-Diaminoheptanedioate => L-Lysine. meso-2,6-Diaminoheptanedioate <=> L-Lysine + CO2 (R00451, EC 4.1.1.20). Catalysed by diaminopimelate decarboxylase: lysA (SMML_v1c00860).

Further reactions
* L-Homoserine <=> L-Aspartate 4-semialdehyde. L-Homoserine + NAD+ <=> L-Aspartate 4-semialdehyde + NADH + H+ (R01773, EC 1.1.1.3). Catalysed by bifunctional aspartokinase / homoserine dehydrogenase 1: thrA.
* L-Homoserine <=> L-Aspartate 4-semialdehyde. L-Homoserine + NADP+ <=> L-Aspartate 4-semialdehyde + NADPH + H+ (R01775, EC 1.1.1.3). Catalysed by bifunctional aspartokinase / homoserine dehydrogenase 1: thrA.

Compounds on the reference map, across all species
Acetyl-CoA; 2-Oxoglutarate; L-Lysine; L-Aspartate; L-Homoserine; 2-Oxoadipate; L-Aspartate 4-semialdehyde; N6-(L-1,3-Dicarboxypropyl)-L-lysine; LL-2,6-Diaminoheptanedioate; meso-2,6-Diaminoheptanedioate; L-2-Aminoadipate; (R)-2-Hydroxybutane-1,2,4-tricarboxylate; 4-Phospho-L-aspartate; L-2-Amino-6-oxoheptanedioate; 2,3,4,5-Tetrahydrodipicolinate; (Z)-But-1-ene-1,2,4-tricarboxylate; L-2-Aminoadipate 6-semialdehyde; N6-Acetyl-LL-2,6-diaminoheptanedioate; N-Succinyl-LL-2,6-diaminoheptanedioate; N-Succinyl-2-L-amino-6-oxoheptanedioate; UDP-N-acetylmuramoyl-L-alanyl-gamma-D-glutamyl-meso-2,6-diaminopimelate; UDP-N-acetylmuramoyl-L-alanyl-D-glutamyl-6-carboxy-L-lysyl-D-alanyl-D-alanine; alpha-Aminoadipoyl-S-acyl enzyme; N-Acetyl-L-2-amino-6-oxopimelate; L-2-Aminoadipate adenylate; Homoisocitrate; L-Pyrrolysine; LysW-gamma-L-alpha-aminoadipate; LysW-gamma-L-alpha-aminoadipyl 6-phosphate; LysW-gamma-L-alpha-aminoadipate 6-semialdehyde; LysW-gamma-L-lysine; (2S,4S)-4-Hydroxy-2,3,4,5-tetrahydrodipicolinate; (2R,3R)-3-Methylornithine; (2R,3R)-3-Methylornithinyl-N6-lysine; (2R,3R)-3-Methylglutamyl-5-semialdehyde-N6-lysine

Related pathways
* Glycolysis / Gluconeogenesis; Citrate cycle (TCA cycle); Alanine, aspartate and glutamate metabolism; Glycine, serine and threonine metabolism; Lysine degradation; Pyruvate metabolism
